One subsystem of ccme_p (ZOROLOLO/Chroococcidiopsis_GEM), a genome-scale metabolic model of an organism or community that the file does not name: 3 reactions and 2 genes.

reaction | equation | compartment | EC | gene rule | PMID
rxn03894 | 4-Hydroxybenzoate + all-trans-Hexaprenyl diphosphate -> PPi + H+ + 3-Hexaprenyl-4-hydroxybenzoate | cytosol | 2.5.1.39 | NZ_CP083761_1_2762 | -
solanesyl-diphosphate:4-hydroxybenzoate nonaprenyltransferase | 4-Hydroxybenzoate + Solanesyl diphosphate -> PPi + H+ + Nonaprenyl-4-hydroxybenzoate | cytosol | 2.5.1.39 | NZ_CP083761_1_2762 | -
Phenylacrylic acid decarboxylase | H+ + Nonaprenyl-4-hydroxybenzoate -> CO2 + 2-nonaprenylphenol | cytosol | 4.1.1.98 | NZ_CP083761_1_760 | -

Subsystem: ubiquinol-9 biosynthesis (prokaryotic)